C3R17 (sirno/niche_expansion_data): Fructose and mannose metabolism
Organism: an organism or community that the file does not name
3 reactions and 3 genes.
The model file names no subsystems; reactions are grouped by the subsystem or pathway that their identifiers have in BiGG, VMH, KEGG or MetaCyc, so a group may be only a fragment of its pathway.

reaction | equation | compartment | EC | gene rule | PMID
MAN1PT: Mannose 1 phosphate guanylyltransferase | GTP + H+ + D-Mannose 1-phosphate → GDP-D-mannose + Diphosphate | cytosol | 2.7.7.13 | SEED_fig_6666666_289152_peg_1204 | -
RMNt: L-rhamnose transport via proton symport | H+ [extracellular space] + L-Rhamnose [extracellular space] → H+ [cytosol] + L-Rhamnose [cytosol] | several | - | SEED_fig_6666666_289152_peg_1916 | -
SBTD_D2: D sorbitol dehydrogenase  D fructose producing | NAD+ + D-Sorbitol → D-Fructose + H+ + NADH | cytosol | 1.1.1.15 | SEED_fig_6666666_289152_peg_2279 | -

Genes: SEED_fig_6666666_289152_peg_1204, SEED_fig_6666666_289152_peg_1916, SEED_fig_6666666_289152_peg_2279